# Methane metabolism - Buchnera aphidicola JF98 (Acyrthosiphon pisum)
KEGG pathway baw00680
Organism: Buchnera aphidicola JF98 (Acyrthosiphon pisum) (Prokaryotes > Bacteria > Enterobacteria > Buchnera)
Derived from the reference map by orthology, which does not show that the pathway is active here.
Class: Metabolism > Energy metabolism

[Reactions]
* Glycine => L-Serine. 5,10-Methylenetetrahydrofolate + Glycine + H2O <=> Tetrahydrofolate + L-Serine (R00945, EC 2.1.2.1). Catalysed by glycine hydroxymethyltransferase: glyA (CWU_01885).
* 2-Phospho-D-glycerate <=> Phosphoenolpyruvate. 2-Phospho-D-glycerate <=> Phosphoenolpyruvate + H2O (R00658, EC 4.2.1.11). Catalysed by enolase 1/2/3: eno (CWU_02690).
* Acetate <=> Acetyl phosphate. ATP + Acetate <=> ADP + Acetyl phosphate (R00315, EC 2.7.2.1). Catalysed by acetate kinase: CWU_01135.
* L-Serine => 5,10-Methylenetetrahydromethanopterin. L-Serine + 5,6,7,8-Tetrahydromethanopterin <=> 5,10-Methylenetetrahydromethanopterin + Glycine + H2O (R09099, EC 2.1.2.1). Catalysed by glycine hydroxymethyltransferase: glyA.
* 2-Phospho-D-glycerate <=> 3-Phospho-D-glycerate (R01518, EC 5.4.2.11). Catalysed by 2,3-bisphosphoglycerate-dependent phosphoglycerate mutase: gpmA (CWU_01965).
